Biosynthesis of nucleotide sugars - Chryseobacterium sp. POL2
KEGG pathway chrp01250
Organism: Chryseobacterium sp. POL2 (Prokaryotes > Bacteria > Bacteroidota > Chryseobacterium)
Projected from a reference pathway through KEGG orthologs, so not all of it need apply to this organism.
Only part of this genome's gene assignments is listed here.
Class: Pathway map

## dTDP-L-Rha biosynthesis, Glc-1P => dTDP-L-Rha (module M00793, complete in this genome)
1. D-Glucose 1-phosphate => dTDP-glucose. Reaction R02328.
2. dTDP-glucose => dTDP-4-oxo-6-deoxy-D-glucose. dTDP-glucose <=> dTDP-4-oxo-6-deoxy-D-glucose + H2O (R06513, EC 4.2.1.46). Catalysed by dTDP-glucose 4,6-dehydratase: rfbB (G6R40_11135).
3. dTDP-4-oxo-6-deoxy-D-glucose <=> dTDP-4-dehydro-beta-L-rhamnose (R06514, EC 5.1.3.13). Catalysed by dTDP-4-dehydrorhamnose 3,5-epimerase: rfbC (G6R40_05565).
4. dTDP-4-dehydro-beta-L-rhamnose => dTDP-L-rhamnose. dTDP-L-rhamnose + NADP+ <=> dTDP-4-dehydro-beta-L-rhamnose + NADPH + H+ (R02777, EC 1.1.1.133). Catalysed by dTDP-4-dehydrorhamnose reductase: rfbD (G6R40_11855).

## CMP-KDO biosynthesis, ribulose-5P => CMP-KDO (module M00063, complete in this genome)
1. D-Ribulose 5-phosphate => D-Arabinose 5-phosphate. Reaction R01530.
2. D-Arabinose 5-phosphate => 3-Deoxy-D-manno-octulosonate 8-phosphate. 3-Deoxy-D-manno-octulosonate 8-phosphate + Orthophosphate <=> Phosphoenolpyruvate + D-Arabinose 5-phosphate + H2O (R03254, EC 2.5.1.55). Catalysed by 2-dehydro-3-deoxyphosphooctonate aldolase (KDO 8-P synthase): kdsA (G6R40_00815).
3. 3-Deoxy-D-manno-octulosonate 8-phosphate => 3-Deoxy-D-manno-octulosonate. Reaction R03350.
4. 3-Deoxy-D-manno-octulosonate => CMP-3-deoxy-D-manno-octulosonate. CTP + 3-Deoxy-D-manno-octulosonate <=> Diphosphate + CMP-3-deoxy-D-manno-octulosonate (R03351, EC 2.7.7.38). Catalysed by 3-deoxy-manno-octulosonate cytidylyltransferase (CMP-KDO synthetase): kdsB (G6R40_04210).

## GDP-Man biosynthesis, Fru-6P => GDP-Man (module M01000, complete in this genome)
1. D-Fructose 6-phosphate <=> D-Mannose 6-phosphate. Reaction R00772.
2. D-Mannose 6-phosphate <=> D-Mannose 1-phosphate (R01818, EC 5.4.2.8). Catalysed by phosphomannomutase: glmM (G6R40_11550).
3. D-Mannose 1-phosphate => GDP-mannose. GTP + D-Mannose 1-phosphate <=> Diphosphate + GDP-mannose (R00885, EC 2.7.7.13). Catalysed by mannose-1-phosphate guanylyltransferase: G6R40_10080.

## UDP-MurNAc biosynthesis, Fru-6P => UDP-MurNAc (module M00995, partly present)
1. D-Fructose 6-phosphate => D-Glucosamine 6-phosphate. L-Glutamine + D-Fructose 6-phosphate <=> L-Glutamate + D-Glucosamine 6-phosphate (R00768, EC 2.6.1.16). Catalysed by glutamine---fructose-6-phosphate transaminase (isomerizing): glmS (G6R40_07170).
2. D-Glucosamine 6-phosphate => alpha-D-Glucosamine 1-phosphate. Reaction R02060.
3. alpha-D-Glucosamine 1-phosphate => N-Acetyl-alpha-D-glucosamine 1-phosphate. Reaction R05332.
4. N-Acetyl-alpha-D-glucosamine 1-phosphate => UDP-N-acetyl-alpha-D-glucosamine. Reaction R00416.
5. UDP-N-acetyl-alpha-D-glucosamine => UDP-N-acetyl-3-(1-carboxyvinyl)-D-glucosamine. Phosphoenolpyruvate + UDP-N-acetyl-alpha-D-glucosamine <=> UDP-N-acetyl-3-(1-carboxyvinyl)-D-glucosamine + Orthophosphate (R00660, EC 2.5.1.7). Catalysed by UDP-N-acetylglucosamine 1-carboxyvinyltransferase: murA (G6R40_05830).
6. UDP-N-acetyl-3-(1-carboxyvinyl)-D-glucosamine => UDP-N-acetylmuramate. UDP-N-acetylmuramate + NAD+ <=> UDP-N-acetyl-3-(1-carboxyvinyl)-D-glucosamine + NADH + H+ (R03191, EC 1.3.1.98). Catalysed by UDP-N-acetylmuramate dehydrogenase: murB (G6R40_05875). Alternatively: UDP-N-acetylmuramate + NADP+ <=> UDP-N-acetyl-3-(1-carboxyvinyl)-D-glucosamine + NADPH + H+ (R03192, EC 1.3.1.98). Catalysed by UDP-N-acetylmuramate dehydrogenase: murB.

## UDP-GalNAcA biosynthesis, UDP-GlcNAc => UDP-GalNAcA (module M01036, partly present)
1. UDP-N-acetyl-alpha-D-glucosamine => UDP-N-acetyl-2-amino-2-deoxy-D-glucuronate. Reaction R00421.
2. UDP-N-acetyl-2-amino-2-deoxy-D-glucuronate <=> UDP-N-acetyl-D-galactosaminuronic acid (R08706, EC 5.1.3.45). Catalysed by UDP-N-acetylglucosamine/UDP-N-acetyl-alpha-D-glucosaminouronate 4-epimerase: G6R40_11075.
3. From the substrate of step 1: UDP-N-acetyl-alpha-D-glucosamine <=> UDP-N-acetyl-D-galactosamine (R00418, EC 5.1.3.7). Catalysed by UDP-N-acetylglucosamine/UDP-N-acetyl-alpha-D-glucosaminouronate 4-epimerase: G6R40_11075.
4. UDP-N-acetyl-D-galactosamine => UDP-N-acetyl-D-galactosaminuronic acid. Reaction R06894.

## Further reactions
- UDP-2-acetamido-2,6-dideoxy-beta-L-talose <=> UDP-N-acetyl-beta-L-fucosamine (R10676, EC 5.1.3.28). Catalysed by UDP-N-acetyl-L-fucosamine synthase: wecB (G6R40_05590).
- UDP-glucose <=> UDP-alpha-D-galactose (R00291, EC 5.1.3.2). Catalysed by UDP-glucose 4-epimerase: galE (G6R40_04915).
- alpha-D-Glucose 6-phosphate <=> D-Fructose 6-phosphate (R13199, EC 5.3.1.9). Catalysed by glucose-6-phosphate isomerase: pgi (G6R40_10950).
- D-Fructose => D-Fructose 6-phosphate. ATP + D-Fructose <=> ADP + D-Fructose 6-phosphate (R00760, EC 2.7.1.4). Catalysed by fructokinase: G6R40_12630.

## Modules complete in this genome
- CMP-KDO biosynthesis, ribulose-5P => CMP-KDO (M00063)
- dTDP-L-Rha biosynthesis, Glc-1P => dTDP-L-Rha (M00793)
- GDP-Man biosynthesis, Fru-6P => GDP-Man (M01000)
